A KEGG organism pathway
Organism: Salmonella enterica subsp. enterica serovar Choleraesuis (Prokaryotes > Bacteria > Enterobacteria > Salmonella)
Projected from a reference pathway through KEGG orthologs, so not all of it need apply to this organism.

## Reaction sequence 1
1. beta-D-Glucose 6-phosphate => D-Glucono-1,5-lactone 6-phosphate. beta-D-Glucose 6-phosphate + NADP+ <=> D-Glucono-1,5-lactone 6-phosphate + NADPH + H+ (R02736, EC 1.1.1.363, 1.1.1.49). Catalysed by glucose-6-phosphate 1-dehydrogenase: zwf (SCH_1891). Alternatively: beta-D-Glucose 6-phosphate + NAD+ <=> D-Glucono-1,5-lactone 6-phosphate + NADH + H+ (R10907, EC 1.1.1.363). Catalysed by glucose-6-phosphate 1-dehydrogenase: zwf.
2. D-Glucono-1,5-lactone 6-phosphate => 6-Phospho-D-gluconate. D-Glucono-1,5-lactone 6-phosphate + H2O <=> 6-Phospho-D-gluconate (R02035, EC 3.1.1.31). Catalysed by 6-phosphogluconolactonase: ybhE (SCH_0783).
3. 6-Phospho-D-gluconate => D-Ribulose 5-phosphate. 6-Phospho-D-gluconate + NADP+ <=> D-Ribulose 5-phosphate + CO2 + NADPH + H+ (R01528, EC 1.1.1.44). Catalysed by 6-phosphogluconate dehydrogenase: gnd (SCH_2091). Alternatively: 6-Phospho-D-gluconate + NAD+ <=> D-Ribulose 5-phosphate + CO2 + NADH + H+ (R10221, EC 1.1.1.343). Catalysed by 6-phosphogluconate dehydrogenase: gnd.
4. D-Ribulose 5-phosphate <=> D-Xylulose 5-phosphate (R01529, EC 5.1.3.1). Catalysed by ribulose-phosphate 3-epimerase: rpe (SCH_3415), rpe (SCH_3969).
5. From the product of step 3: D-Ribulose 5-phosphate <=> D-Ribose 5-phosphate. D-Ribose 5-phosphate <=> D-Ribulose 5-phosphate (R01056, EC 5.3.1.6). Catalysed by ribose 5-phosphate isomerase A: rpiA (SCH_3004).
6. D-Ribose 5-phosphate + D-Xylulose 5-phosphate <=> Sedoheptulose 7-phosphate + D-Glyceraldehyde 3-phosphate. Sedoheptulose 7-phosphate + D-Glyceraldehyde 3-phosphate <=> D-Ribose 5-phosphate + D-Xylulose 5-phosphate (R01641, EC 2.2.1.1). Catalysed by transketolase: tktC (SCH_2341), tktN (SCH_2342), tktB (SCH_2470), tktA (SCH_3018).
7. Sedoheptulose 7-phosphate + D-Glyceraldehyde 3-phosphate <=> D-Erythrose 4-phosphate + D-Fructose 6-phosphate (R08575, EC 2.2.1.2). Catalysed by transaldolase: talB (SCH_0007), talA (SCH_2469).
8. D-Erythrose 4-phosphate + D-Xylulose 5-phosphate <=> D-Fructose 6-phosphate + D-Glyceraldehyde 3-phosphate. D-Fructose 6-phosphate + D-Glyceraldehyde 3-phosphate <=> D-Erythrose 4-phosphate + D-Xylulose 5-phosphate (R01067, EC 2.2.1.1). Catalysed by transketolase: tktC, tktN, tktB, tktA.
9. D-Fructose 6-phosphate <=> alpha-D-Glucose 6-phosphate. alpha-D-Glucose 6-phosphate <=> D-Fructose 6-phosphate (R13199, EC 5.3.1.9). Catalysed by glucose-6-phosphate isomerase: pgi (SCH_4100).
10. alpha-D-Glucose 6-phosphate <=> beta-D-Glucose 6-phosphate (R02739, EC 5.3.1.9). Catalysed by glucose-6-phosphate isomerase: pgi.

## Reaction sequence 2
1. alpha-D-Glucose => alpha-D-Glucose 6-phosphate. ATP + alpha-D-Glucose <=> ADP + alpha-D-Glucose 6-phosphate (R01786, EC 2.7.1.2). Catalysed by glucokinase: glk (SCH_2406).
2. alpha-D-Glucose 6-phosphate <=> D-Fructose 6-phosphate. Reaction R13199 (pgi), as in step 9 of reaction sequence 1.
3. D-Fructose 6-phosphate => D-Fructose 1,6-bisphosphate. ATP + D-Fructose 6-phosphate <=> ADP + D-Fructose 1,6-bisphosphate (R00756, EC 2.7.1.11). Catalysed by 6-phosphofructokinase 1: pfkA (SCH_3953); 6-phosphofructokinase 2: pfkB (SCH_1347).
4. D-Fructose 1,6-bisphosphate <=> Glycerone phosphate + D-Glyceraldehyde 3-phosphate (R01068, EC 4.1.2.13). Catalysed by fructose-bisphosphate aldolase, class II: fba (SCH_3010); fructose-bisphosphate aldolase, class I: fbaB (SCH_2156).
5. Glycerone phosphate <=> D-Glyceraldehyde 3-phosphate. D-Glyceraldehyde 3-phosphate <=> Glycerone phosphate (R01015, EC 5.3.1.1). Catalysed by triosephosphate isomerase (TIM): tpiA (SCH_3970).
6. D-Glyceraldehyde 3-phosphate <=> 3-Phospho-D-glyceroyl phosphate. D-Glyceraldehyde 3-phosphate + Orthophosphate + NAD+ <=> 3-Phospho-D-glyceroyl phosphate + NADH + H+ (R01061, EC 1.2.1.12). Catalysed by glyceraldehyde 3-phosphate dehydrogenase (phosphorylating): gapA (SCH_1303).
7. 3-Phospho-D-glyceroyl phosphate <=> 3-Phospho-D-glycerate. ATP + 3-Phospho-D-glycerate <=> ADP + 3-Phospho-D-glyceroyl phosphate (R01512, EC 2.7.2.3). Catalysed by phosphoglycerate kinase: pgk (SCH_3011).
8. 3-Phospho-D-glycerate <=> 2-Phospho-D-glycerate. 2-Phospho-D-glycerate <=> 3-Phospho-D-glycerate (R01518, EC 5.4.2.11, 5.4.2.12). Catalysed by 2,3-bisphosphoglycerate-dependent phosphoglycerate mutase: gpmA (SCH_0770); 2,3-bisphosphoglycerate-independent phosphoglycerate mutase: pmgI (SCH_3627); 2,3-bisphosphoglycerate-dependent phosphoglycerate mutase: gpmB (SCH_4430).
9. 2-Phospho-D-glycerate <=> Phosphoenolpyruvate. 2-Phospho-D-glycerate <=> Phosphoenolpyruvate + H2O (R00658, EC 4.2.1.11). Catalysed by enolase 1/2/3: eno (SCH_2886).
10. Phosphoenolpyruvate => Pyruvate. ATP + Pyruvate <=> ADP + Phosphoenolpyruvate (R00200, EC 2.7.1.40). Catalysed by pyruvate kinase: pykF (SCH_1399), pykA (SCH_1894).

## Reaction sequence 3
1. Acetyl-CoA + Oxaloacetate <=> Citrate. Citrate + CoA <=> Acetyl-CoA + H2O + Oxaloacetate (R00351, EC 2.3.3.1, 2.3.3.5). Catalysed by citrate synthase: gltA (SCH_0736); 2-methylcitrate synthase: prpC (SCH_0410).
2. Citrate => Isocitrate. Citrate <=> cis-Aconitate + H2O (R01325, EC 4.2.1.3). Catalysed by aconitate hydratase 2 / 2-methylisocitrate dehydratase: acnB (SCH_0157); aconitate hydratase A / 2-methylisocitrate dehydratase: acnA (SCH_1707). Then: Isocitrate <=> cis-Aconitate + H2O (R01900, EC 4.2.1.3). Catalysed by aconitate hydratase 2 / 2-methylisocitrate dehydratase: acnB; aconitate hydratase A / 2-methylisocitrate dehydratase: acnA. Alternatively: Citrate <=> Isocitrate (R01324, EC 4.2.1.3). Catalysed by aconitate hydratase 2 / 2-methylisocitrate dehydratase: acnB; aconitate hydratase A / 2-methylisocitrate dehydratase: acnA.
3. Isocitrate => 2-Oxoglutarate. Isocitrate + NADP+ <=> Oxalosuccinate + NADPH + H+ (R01899, EC 1.1.1.42). Catalysed by isocitrate dehydrogenase: icdA (SCH_1189). Then: Oxalosuccinate <=> 2-Oxoglutarate + CO2 (R00268, EC 1.1.1.42). Catalysed by isocitrate dehydrogenase: icdA. Alternatively: Isocitrate + NADP+ <=> 2-Oxoglutarate + CO2 + NADPH + H+ (R00267, EC 1.1.1.42). Catalysed by isocitrate dehydrogenase: icdA.
4. 2-Oxoglutarate + Enzyme N6-(lipoyl)lysine => [Dihydrolipoyllysine-residue succinyltransferase] S-succinyldihydrolipoyllysine. 2-Oxoglutarate + Thiamin diphosphate <=> 3-Carboxy-1-hydroxypropyl-ThPP + CO2 (R00621, EC 1.2.4.2). Catalysed by 2-oxoglutarate dehydrogenase E1 component: sucA (SCH_0740). Then: 3-Carboxy-1-hydroxypropyl-ThPP + Enzyme N6-(lipoyl)lysine <=> [Dihydrolipoyllysine-residue succinyltransferase] S-succinyldihydrolipoyllysine + Thiamin diphosphate (R03316, EC 1.2.4.2). Catalysed by 2-oxoglutarate dehydrogenase E1 component: sucA. Alternatively: 2-Oxoglutarate + Enzyme N6-(lipoyl)lysine <=> [Dihydrolipoyllysine-residue succinyltransferase] S-succinyldihydrolipoyllysine + CO2 (R01700, EC 1.2.4.2). Catalysed by 2-oxoglutarate dehydrogenase E1 component: sucA.
5. [Dihydrolipoyllysine-residue succinyltransferase] S-succinyldihydrolipoyllysine => Succinyl-CoA + Enzyme N6-(dihydrolipoyl)lysine. Succinyl-CoA + Enzyme N6-(dihydrolipoyl)lysine <=> CoA + [Dihydrolipoyllysine-residue succinyltransferase] S-succinyldihydrolipoyllysine (R02570, EC 2.3.1.61). Catalysed by 2-oxoglutarate dehydrogenase E2 component (dihydrolipoamide succinyltransferase): sucB (SCH_0741).
6. Enzyme N6-(dihydrolipoyl)lysine => Enzyme N6-(lipoyl)lysine. Enzyme N6-(dihydrolipoyl)lysine + NAD+ <=> Enzyme N6-(lipoyl)lysine + NADH + H+ (R07618, EC 1.8.1.4). Catalysed by dihydrolipoyl dehydrogenase: lpdA (SCH_0153).
7. Succinyl-CoA <=> Succinate. ATP + Succinate + CoA <=> ADP + Orthophosphate + Succinyl-CoA (R00405, EC 6.2.1.5). Catalysed by succinyl-CoA synthetase alpha subunit: sucD (SCH_0743); succinyl-CoA synthetase beta subunit: sucC (SCH_0742).
8. Succinate <=> Fumarate. Quinone + Succinate <=> Hydroquinone + Fumarate (R02164, EC 1.3.5.1). Catalysed by succinate dehydrogenase flavoprotein subunit: sdhA (SCH_0738); succinate dehydrogenase iron-sulfur subunit: sdhB (SCH_0739); succinate dehydrogenase cytochrome b subunit: sdhC (SCH_0737); succinate dehydrogenase flavoprotein subunit: frdA (SCH_4222); succinate dehydrogenase iron-sulfur subunit: frdB (SCH_4221); succinate dehydrogenase subunit C: frdC (SCH_4220); succinate dehydrogenase subunit D: frdD (SCH_4219).
9. Fumarate <=> (S)-Malate. (S)-Malate <=> Fumarate + H2O (R01082, EC 4.2.1.2). Catalysed by fumarate hydratase, class I: fumA (SCH_1485), fumB (SCH_4179); fumarate hydratase subunit alpha: fumA (SCH_0761); fumarate hydratase subunit beta: fumB (SCH_0760); fumarate hydratase, class II: fumC (SCH_1486).
10. (S)-Malate <=> Oxaloacetate. (S)-Malate + NAD+ <=> Oxaloacetate + NADH + H+ (R00342, EC 1.1.1.37). Catalysed by malate dehydrogenase: mdh (SCH_3297).

## Reaction sequence 4 (genes listed for only part of it)
1. Oxaloacetate + Propanoyl-CoA <=> 2-Methylcitrate. 2-Methylcitrate + CoA <=> Propanoyl-CoA + Oxaloacetate + H2O (R00931, EC 2.3.3.5). Catalysed by 2-methylcitrate synthase: prpC.
2. 2-Methylcitrate => 2-Methyl-trans-aconitate. Reaction R11263. No gene is listed for this step.
3. 2-Methyl-trans-aconitate => (Z)-But-2-ene-1,2,3-tricarboxylate. Reaction R11264. No gene is listed for this step.
* Alternative to steps 2-3: 2-Methylcitrate => (Z)-But-2-ene-1,2,3-tricarboxylate. 2-Methylcitrate <=> (Z)-But-2-ene-1,2,3-tricarboxylate + H2O (R04424, EC 4.2.1.79). Catalysed by 2-methylcitrate dehydratase: prpD (SCH_0411).
4. (Z)-But-2-ene-1,2,3-tricarboxylate <=> (2S,3R)-3-Hydroxybutane-1,2,3-tricarboxylate. (2S,3R)-3-Hydroxybutane-1,2,3-tricarboxylate <=> (Z)-But-2-ene-1,2,3-tricarboxylate + H2O (R04425, EC 4.2.1.99). Catalysed by aconitate hydratase 2 / 2-methylisocitrate dehydratase: acnB; aconitate hydratase A / 2-methylisocitrate dehydratase: acnA.
5. (2S,3R)-3-Hydroxybutane-1,2,3-tricarboxylate <=> Succinate. (2S,3R)-3-Hydroxybutane-1,2,3-tricarboxylate <=> Pyruvate + Succinate (R00409, EC 4.1.3.30). Catalysed by isocitrate/methylisocitrate lyase: aceA (SCH_4063); methylisocitrate lyase: prpB (SCH_0409).
6. Succinate <=> Fumarate. Reaction R02164 (sdhA, sdhB, sdhC, frdA, frdB, frdC, frdD), as in step 8 of reaction sequence 3.
7. Fumarate <=> (S)-Malate. Reaction R01082 (fumA, fumB, fumC), as in step 9 of reaction sequence 3.
8. (S)-Malate <=> Oxaloacetate. Reaction R00342 (mdh), as in step 10 of reaction sequence 3.

## Reaction sequence 5
1. Acetyl-CoA + Oxaloacetate <=> Citrate. Reaction R00351 (gltA, prpC), as in step 1 of reaction sequence 3.
2. Citrate => cis-Aconitate. Reaction R01325 (acnB, acnA), as in step 2 of reaction sequence 3.
3. cis-Aconitate => Isocitrate. Reaction R01900 (acnB, acnA), as in step 2 of reaction sequence 3.
4. Isocitrate => Glyoxylate. Isocitrate <=> Succinate + Glyoxylate (R00479, EC 4.1.3.1). Catalysed by isocitrate/methylisocitrate lyase: aceA.
5. Acetyl-CoA + Glyoxylate <=> (S)-Malate. (S)-Malate + CoA <=> Acetyl-CoA + H2O + Glyoxylate (R00472, EC 2.3.3.9). Catalysed by malate synthase: aceB (SCH_4062).
6. (S)-Malate <=> Oxaloacetate. Reaction R00342 (mdh), as in step 10 of reaction sequence 3.

## Reaction sequence 6
1. beta-D-Glucose 6-phosphate => D-Glucono-1,5-lactone 6-phosphate. Reaction R02736 (zwf), as in step 1 of reaction sequence 1.
2. D-Glucono-1,5-lactone 6-phosphate => 6-Phospho-D-gluconate. Reaction R02035 (ybhE), as in step 2 of reaction sequence 1.
3. 6-Phospho-D-gluconate => 2-Dehydro-3-deoxy-6-phospho-D-gluconate. 6-Phospho-D-gluconate <=> 2-Dehydro-3-deoxy-6-phospho-D-gluconate + H2O (R02036, EC 4.2.1.12). Catalysed by phosphogluconate dehydratase: edd (SCH_1890).
4. 2-Dehydro-3-deoxy-6-phospho-D-gluconate <=> D-Glyceraldehyde 3-phosphate + Pyruvate (R05605, EC 4.1.2.14). Catalysed by 2-dehydro-3-deoxyphosphogluconate aldolase / (4S)-4-hydroxy-2-oxoglutarate aldolase: eda (SCH_1889).

## Reaction sequence 7
1. Glycine + Lipoylprotein <=> [Protein]-S8-aminomethyldihydrolipoyllysine + CO2 (R03425, EC 1.4.4.2). Catalysed by glycine cleavage system P protein (glycine dehydrogenase): gcvP (SCH_2994).
2. [Protein]-S8-aminomethyldihydrolipoyllysine + Tetrahydrofolate <=> Dihydrolipoylprotein + 5,10-Methylenetetrahydrofolate + Ammonia (R04125, EC 2.1.2.10). Catalysed by glycine cleavage system T protein (aminomethyltransferase): gcvT (SCH_2996).
3. Dihydrolipoylprotein => Lipoylprotein. Dihydrolipoylprotein + NAD+ <=> Lipoylprotein + NADH + H+ (R03815, EC 1.8.1.4). Catalysed by dihydrolipoyl dehydrogenase: lpdA.
4. From the substrate of step 2: Glycine + Tetrahydrofolate => Ammonia + 5,10-Methylenetetrahydrofolate. Glycine + Tetrahydrofolate + NAD+ <=> 5,10-Methylenetetrahydrofolate + Ammonia + CO2 + NADH + H+ (R01221, EC 1.4.1.27). Catalysed by glycine cleavage system P protein (glycine dehydrogenase): gcvP; dihydrolipoyl dehydrogenase: lpdA; glycine cleavage system T protein (aminomethyltransferase): gcvT; glycine cleavage system H protein: gcvH (SCH_2995).

## Reaction sequence 8
1. 3-Phospho-D-glycerate => 3-Phosphonooxypyruvate. 3-Phospho-D-glycerate + NAD+ <=> 3-Phosphonooxypyruvate + NADH + H+ (R01513, EC 1.1.1.95). Catalysed by D-3-phosphoglycerate dehydrogenase / 2-oxoglutarate reductase: serA (SCH_3003).
2. 3-Phosphonooxypyruvate => O-Phospho-L-serine. O-Phospho-L-serine + 2-Oxoglutarate <=> 3-Phosphonooxypyruvate + L-Glutamate (R04173, EC 2.6.1.52). Catalysed by phosphoserine aminotransferase: serC (SCH_0931).
3. O-Phospho-L-serine => L-Serine. O-Phospho-L-serine + H2O <=> L-Serine + Orthophosphate (R00582, EC 3.1.3.3). Catalysed by phosphoserine phosphatase: serB (SCH_4423).

## Reaction sequence 9
1. Pyruvate + Thiamin diphosphate => 2-(alpha-Hydroxyethyl)thiamine diphosphate. Pyruvate + Thiamin diphosphate <=> 2-(alpha-Hydroxyethyl)thiamine diphosphate + CO2 (R00014, EC 1.2.4.1). Catalysed by pyruvate dehydrogenase E1 component: aceE (SCH_0151).
2. 2-(alpha-Hydroxyethyl)thiamine diphosphate + Enzyme N6-(lipoyl)lysine <=> [Dihydrolipoyllysine-residue acetyltransferase] S-acetyldihydrolipoyllysine + Thiamin diphosphate (R03270, EC 1.2.4.1). Catalysed by pyruvate dehydrogenase E1 component: aceE.
3. [Dihydrolipoyllysine-residue acetyltransferase] S-acetyldihydrolipoyllysine => Acetyl-CoA + Enzyme N6-(dihydrolipoyl)lysine. Acetyl-CoA + Enzyme N6-(dihydrolipoyl)lysine <=> CoA + [Dihydrolipoyllysine-residue acetyltransferase] S-acetyldihydrolipoyllysine (R02569, EC 2.3.1.12). Catalysed by pyruvate dehydrogenase E2 component (dihydrolipoyllysine-residue acetyltransferase): aceF (SCH_0152).
* Alternative to steps 1-3: Pyruvate => Acetyl-CoA. Pyruvate + CoA + NAD+ <=> Acetyl-CoA + CO2 + NADH + H+ (R00209, EC 1.2.1.104). Catalysed by pyruvate dehydrogenase E1 component: aceE; dihydrolipoyl dehydrogenase: lpdA; pyruvate dehydrogenase E2 component (dihydrolipoyllysine-residue acetyltransferase): aceF. Alternatively: 2 Reduced ferredoxin + Acetyl-CoA + CO2 + 2 H+ <=> 2 Oxidized ferredoxin + Pyruvate + CoA (R01196, EC 1.2.7.1). Catalysed by pyruvate-ferredoxin/flavodoxin oxidoreductase: nifJ (SCH_1645). Alternatively: Pyruvate + CoA + Oxidized flavodoxin <=> Acetyl-CoA + CO2 + Reduced flavodoxin (R10866, EC 1.2.8.1). Catalysed by pyruvate-ferredoxin/flavodoxin oxidoreductase: nifJ.
4. Enzyme N6-(dihydrolipoyl)lysine => Enzyme N6-(lipoyl)lysine. Reaction R07618 (lpdA), as in step 6 of reaction sequence 3.

## Reaction sequence 10
1. L-Serine => O-Acetyl-L-serine. L-Serine + Acetyl-CoA <=> O-Acetyl-L-serine + CoA (R00586, EC 2.3.1.30). Catalysed by serine O-acetyltransferase: cysE (SCH_3622).
2. O-Acetyl-L-serine + Hydrogen sulfide => L-Cysteine. O-Acetyl-L-serine + Hydrogen sulfide <=> L-Cysteine + Acetate (R00897, EC 2.5.1.47). Catalysed by cysteine synthase: SCH_0500, cysK (SCH_2428).

## Reaction sequence 11
1. Acetyl-CoA <=> Acetyl phosphate. Acetyl-CoA + Orthophosphate <=> CoA + Acetyl phosphate (R00230, EC 2.3.1.8). Catalysed by phosphate acetyltransferase: pta (SCH_2339).
2. Acetyl phosphate <=> Acetate. ATP + Acetate <=> ADP + Acetyl phosphate (R00315, EC 2.7.2.1). Catalysed by acetate kinase: ackA (SCH_2338).

## Reaction sequence 12 (genes listed for only part of it)
1. CO2 + D-Ribulose 1,5-bisphosphate => 3-Phospho-D-glycerate. Reaction R00024. No gene is listed for this step.
2. 3-Phospho-D-glycerate <=> 3-Phospho-D-glyceroyl phosphate. Reaction R01512 (pgk), as in step 7 of reaction sequence 2.
3. 3-Phospho-D-glyceroyl phosphate <=> D-Glyceraldehyde 3-phosphate. Reaction R01061 (gapA), as in step 6 of reaction sequence 2.
4. D-Glyceraldehyde 3-phosphate <=> Glycerone phosphate. Reaction R01015 (tpiA), as in step 5 of reaction sequence 2.
5. D-Glyceraldehyde 3-phosphate + Glycerone phosphate <=> D-Fructose 1,6-bisphosphate. Reaction R01068 (fba, fbaB), as in step 4 of reaction sequence 2.
6. D-Fructose 1,6-bisphosphate => D-Fructose 6-phosphate. D-Fructose 1,6-bisphosphate + H2O <=> D-Fructose 6-phosphate + Orthophosphate (R00762, EC 3.1.3.11). Catalysed by fructose-1,6-bisphosphatase II: glpX (SCH_3974); fructose-1,6-bisphosphatase I: fbp (SCH_4289).
7. D-Fructose 6-phosphate + D-Glyceraldehyde 3-phosphate <=> D-Erythrose 4-phosphate + D-Xylulose 5-phosphate. Reaction R01067 (tktC, tktN, tktB, tktA), as in step 8 of reaction sequence 1.
8. D-Erythrose 4-phosphate + Glycerone phosphate => Sedoheptulose 1,7-bisphosphate. Sedoheptulose 1,7-bisphosphate <=> Glycerone phosphate + D-Erythrose 4-phosphate (R01829, EC 4.1.2.13). Catalysed by fructose-bisphosphate aldolase, class II: fba; fructose-bisphosphate aldolase, class I: fbaB.
9. From the product of step 7: D-Erythrose 4-phosphate + D-Fructose 6-phosphate <=> Sedoheptulose 7-phosphate + D-Glyceraldehyde 3-phosphate. Reaction R08575 (talB, talA), as in step 7 of reaction sequence 1.
10. From the product of step 8: Sedoheptulose 1,7-bisphosphate => Sedoheptulose 7-phosphate. Reaction R01845. No gene is listed for this step.
11. Sedoheptulose 7-phosphate + D-Glyceraldehyde 3-phosphate <=> D-Ribose 5-phosphate + D-Xylulose 5-phosphate. Reaction R01641 (tktC, tktN, tktB, tktA), as in step 6 of reaction sequence 1.
12. D-Ribose 5-phosphate <=> D-Ribulose 5-phosphate. Reaction R01056 (rpiA), as in step 5 of reaction sequence 1.
13. From the product of step 11: D-Xylulose 5-phosphate <=> D-Ribulose 5-phosphate. Reaction R01529 (rpe), as in step 4 of reaction sequence 1.
14. D-Ribulose 5-phosphate => D-Ribulose 1,5-bisphosphate. ATP + D-Ribulose 5-phosphate <=> ADP + D-Ribulose 1,5-bisphosphate (R01523, EC 2.7.1.19). Catalysed by phosphoribulokinase: prkB (SCH_3398).

## Reaction sequence 13 (genes listed for only part of it)
1. Acetyl-CoA <=> Pyruvate. Reaction R01196 (nifJ), as in the alternative to steps 1-3 of reaction sequence 9.
2. Pyruvate => Phosphoenolpyruvate. ATP + Pyruvate + H2O <=> AMP + Phosphoenolpyruvate + Orthophosphate (R00199, EC 2.7.9.2). Catalysed by pyruvate, water dikinase: pps (SCH_1368).
3. Phosphoenolpyruvate => Oxaloacetate. Orthophosphate + Oxaloacetate <=> H2O + Phosphoenolpyruvate + CO2 (R00345, EC 4.1.1.31). Catalysed by phosphoenolpyruvate carboxylase: ppc (SCH_4009).
4. Oxaloacetate <=> (S)-Malate. Reaction R00342 (mdh), as in step 10 of reaction sequence 3.
5. (S)-Malate <=> Fumarate. Reaction R01082 (fumA, fumB, fumC), as in step 9 of reaction sequence 3.
6. Fumarate <=> Succinate. Reaction R02164 (sdhA, sdhB, sdhC, frdA, frdB, frdC, frdD), as in step 8 of reaction sequence 3.
7. Succinate <=> Succinyl-CoA. Reaction R00405 (sucD, sucC), as in step 7 of reaction sequence 3.
8. Succinyl-CoA => Succinate semialdehyde. Reaction R09280. No gene is listed for this step.
9. Succinate semialdehyde <=> 4-Hydroxybutanoic acid. Reaction R09281. No gene is listed for this step.
10. 4-Hydroxybutanoic acid => 4-Hydroxybutyryl-CoA. Reaction R09279. No gene is listed for this step.
11. 4-Hydroxybutyryl-CoA <=> Crotonoyl-CoA. Reaction R10782. No gene is listed for this step.
12. Crotonoyl-CoA <=> (S)-3-Hydroxybutanoyl-CoA. (S)-3-Hydroxybutanoyl-CoA <=> Crotonoyl-CoA + H2O (R03026, EC 4.2.1.17). Catalysed by 3-hydroxyacyl-CoA dehydrogenase / enoyl-CoA hydratase / 3-hydroxybutyryl-CoA epimerase: yfcX (SCH_2390); 3-hydroxyacyl-CoA dehydrogenase / enoyl-CoA hydratase / 3-hydroxybutyryl-CoA epimerase / enoyl-CoA isomerase: fadB (SCH_3880).
13. (S)-3-Hydroxybutanoyl-CoA <=> Acetoacetyl-CoA. (S)-3-Hydroxybutanoyl-CoA + NAD+ <=> Acetoacetyl-CoA + NADH + H+ (R01975, EC 1.1.1.35). Catalysed by 3-hydroxyacyl-CoA dehydrogenase / enoyl-CoA hydratase / 3-hydroxybutyryl-CoA epimerase: yfcX; 3-hydroxyacyl-CoA dehydrogenase / enoyl-CoA hydratase / 3-hydroxybutyryl-CoA epimerase / enoyl-CoA isomerase: fadB.
14. Acetoacetyl-CoA <=> Acetyl-CoA. 2 Acetyl-CoA <=> CoA + Acetoacetyl-CoA (R00238, EC 2.3.1.9). Catalysed by acetyl-CoA C-acetyltransferase: yqeF (SCH_2958).

## Further reactions
* Acetyl-CoA => Malonyl-CoA. ATP + Acetyl-CoA + HCO3- <=> ADP + Orthophosphate + Malonyl-CoA (R00742, EC 6.4.1.2). Catalysed by acetyl-CoA carboxylase, biotin carboxylase subunit: accC (SCH_3318); acetyl-CoA carboxylase carboxyl transferase subunit alpha: accA (SCH_0232); acetyl-CoA carboxylase carboxyl transferase subunit beta: accD (SCH_2368); acetyl-CoA carboxylase biotin carboxyl carrier protein: accB (SCH_3317).
* 3-Hydroxypropionyl-CoA => Propenoyl-CoA. 3-Hydroxypropionyl-CoA <=> Propenoyl-CoA + H2O (R03045, EC 4.2.1.17). Catalysed by 3-hydroxyacyl-CoA dehydrogenase / enoyl-CoA hydratase / 3-hydroxybutyryl-CoA epimerase: yfcX; 3-hydroxyacyl-CoA dehydrogenase / enoyl-CoA hydratase / 3-hydroxybutyryl-CoA epimerase / enoyl-CoA isomerase: fadB.
* 3-Methylfumaryl-CoA => (3S)-Citramalyl-CoA. 3-Methylfumaryl-CoA + H2O <=> (3S)-Citramalyl-CoA (R09282, EC 4.2.1.153). Catalysed by 3-methylfumaryl-CoA hydratase: SCH_0850.
* Hydrogen peroxide => Oxygen. 2 Hydrogen peroxide <=> Oxygen + 2 H2O (R00009, EC 1.11.1.6). Catalysed by catalase: katE (SCH_1339).
* Glycine => L-Serine. 5,10-Methylenetetrahydrofolate + Glycine + H2O <=> Tetrahydrofolate + L-Serine (R00945, EC 2.1.2.1). Catalysed by glycine hydroxymethyltransferase: glyA (SCH_2549).
* (S)-Malate <=> Pyruvate. (S)-Malate + NAD+ <=> Pyruvate + CO2 + NADH + H+ (R00214, EC 1.1.1.38). Catalysed by malate dehydrogenase (oxaloacetate-decarboxylating): sfcA (SCH_1567).
* Acetate => Acetyl-CoA. ATP + Acetate + CoA <=> AMP + Diphosphate + Acetyl-CoA (R00235, EC 6.2.1.1). Catalysed by acetyl-CoA synthetase: acs (SCH_4154).
* 10-Formyltetrahydrofolate => 5,10-Methenyltetrahydrofolate. 5,10-Methenyltetrahydrofolate + H2O <=> 10-Formyltetrahydrofolate + H+ (R01655, EC 3.5.4.9). Catalysed by methylenetetrahydrofolate dehydrogenase (NADP+) / methenyltetrahydrofolate cyclohydrolase: folD (SCH_0581).
* 5,10-Methenyltetrahydrofolate => 5,10-Methylenetetrahydrofolate. 5,10-Methylenetetrahydrofolate + NADP+ <=> 5,10-Methenyltetrahydrofolate + NADPH (R01220, EC 1.5.1.5). Catalysed by methylenetetrahydrofolate dehydrogenase (NADP+) / methenyltetrahydrofolate cyclohydrolase: folD.
* 5,10-Methylenetetrahydrofolate => 5-Methyltetrahydrofolate. 5-Methyltetrahydrofolate + NAD+ <=> 5,10-Methylenetetrahydrofolate + NADH + H+ (R07168, EC 1.5.1.54). Catalysed by methylenetetrahydrofolate reductase (NADH): metF (SCH_3997).
* 2-Dehydro-3-deoxy-D-gluconate => 2-Dehydro-3-deoxy-6-phospho-D-gluconate. ATP + 2-Dehydro-3-deoxy-D-gluconate <=> ADP + 2-Dehydro-3-deoxy-6-phospho-D-gluconate (R01541, EC 2.7.1.45). Catalysed by 2-dehydro-3-deoxygluconokinase: kdgK (SCH_3546).
* Oxaloacetate => Phosphoenolpyruvate. ATP + Oxaloacetate <=> ADP + Phosphoenolpyruvate + CO2 (R00341, EC 4.1.1.49). Catalysed by phosphoenolpyruvate carboxykinase (ATP): pckA (SCH_3432).
* (S)-Malate <=> Pyruvate + CO2. (S)-Malate + NADP+ <=> Pyruvate + CO2 + NADPH + H+ (R00216, EC 1.1.1.40). Catalysed by malate dehydrogenase (oxaloacetate-decarboxylating)(NADP+): maeB (SCH_2467).
* D-Ribose 5-phosphate <=> 5-Phospho-alpha-D-ribose 1-diphosphate. ATP + D-Ribose 5-phosphate <=> AMP + 5-Phospho-alpha-D-ribose 1-diphosphate (R01049, EC 2.7.6.1). Catalysed by ribose-phosphate pyrophosphokinase: prsA (SCH_1774).
* 2-Oxoglutarate <=> L-Glutamate. L-Glutamate + NADP+ + H2O <=> 2-Oxoglutarate + Ammonia + NADPH + H+ (R00248, EC 1.4.1.3). Catalysed by glutamate dehydrogenase (NAD(P)+): gdh (SCH_1788).
* Succinate semialdehyde <=> 4-Hydroxybutanoic acid. 4-Hydroxybutanoic acid + NAD+ <=> Succinate semialdehyde + NADH + H+ (R01644, EC 1.1.1.61). Catalysed by 4-hydroxybutyrate dehydrogenase / sulfolactaldehyde 3-reductase: yihU (SCH_3913).
* 2-Oxoglutarate => Succinyl-CoA. 2-Oxoglutarate + CoA + NAD+ <=> Succinyl-CoA + CO2 + NADH + H+ (R08549, EC 1.2.1.105). Catalysed by 2-oxoglutarate dehydrogenase E1 component: sucA; dihydrolipoyl dehydrogenase: lpdA; 2-oxoglutarate dehydrogenase E2 component (dihydrolipoamide succinyltransferase): sucB.
* alpha-D-Glucose 6-phosphate <=> beta-D-Fructose 6-phosphate (R02740, EC 5.3.1.9). Catalysed by glucose-6-phosphate isomerase: pgi.
* L-Serine => Ammonia + Pyruvate. L-Serine <=> Pyruvate + Ammonia (R00220, EC 4.3.1.17, 4.3.1.19). Catalysed by L-serine dehydratase: sdaA (SCH_1820), sdhL (SCH_2212), sdaB (SCH_2910), tdcG (SCH_3186); threonine dehydratase: tdcB (SCH_3190), ilvA (SCH_3810).
* Ammonia => Carbamoyl phosphate. ATP + Ammonia + HCO3- <=> ADP + Carbamoyl phosphate + H2O (R00150, EC 2.7.2.2). Catalysed by carbamate kinase: arcC (SCH_0571), arcC (SCH_4320).
* Formate => CO2. Formate + NAD+ <=> H+ + CO2 + NADH (R00519, EC 1.17.1.9). Catalysed by formate dehydrogenase iron-sulfur subunit: fdoH (SCH_3926); formate dehydrogenase subunit gamma: fdoI (SCH_3925).
* D-Gluconic acid => 6-Phospho-D-gluconate. ATP + D-Gluconic acid <=> ADP + 6-Phospho-D-gluconate (R01737, EC 2.7.1.12). Catalysed by gluconokinase: gntK (SCH_3472), idnK (SCH_4341).
* Formaldehyde => Formate. S-(Hydroxymethyl)glutathione + NAD+ <=> S-Formylglutathione + NADH + H+ (R06983, EC 1.1.1.284). Catalysed by S-(hydroxymethyl)glutathione dehydrogenase / alcohol dehydrogenase: adh3 (SCH_1622).

Name of this pathway: Carbon metabolism - Salmonella enterica subsp. enterica serovar Choleraesuis
KEGG pathway sec01200
Class: Pathway map

## Modules complete in this genome
* Serine biosynthesis, glycerate-3P => serine (M00020)
* Cysteine biosynthesis, serine => cysteine (M00021)
* Citrate cycle, first carbon oxidation, oxaloacetate => 2-oxoglutarate (M00010)
* Citrate cycle, second carbon oxidation, 2-oxoglutarate => oxaloacetate (M00011)
* Glyoxylate cycle (M00012)
* Glycolysis, core module involving three-carbon compounds (M00002)
* Pentose phosphate pathway (Pentose phosphate cycle) (M00004)
* PRPP biosynthesis, ribose-5P => PRPP (M00005)
* Pentose phosphate pathway, oxidative phase, glucose-6P => ribulose-5P (M00006)
* Glycolysis (Embden-Meyerhof pathway), glucose => pyruvate (M00001)
* Pentose phosphate pathway, non-oxidative phase, fructose-6P => ribose-5P (M00007)
* Entner-Doudoroff pathway, glucose-6P => glyceraldehyde-3P + pyruvate (M00008)
* Citrate cycle (TCA cycle, Krebs cycle) (M00009)
* Glycine cleavage system (M00621)
* Phosphate acetyltransferase-acetate kinase pathway, acetyl-CoA => acetate (M00579)
* CAM (Crassulacean acid metabolism), dark (M00168)
* Pyruvate oxidation, pyruvate => acetyl-CoA (M00307)
* Methylcitrate cycle (M00982)
